Naphthalene degradation - Streptococcus pyogenes A20 (serotype M1)
KEGG pathway spya00626
Organism: Streptococcus pyogenes A20 (serotype M1) (Prokaryotes > Bacteria > Bacilli > Streptococcus)
Projected from a reference pathway through KEGG orthologs, so not all of it need apply to this organism.
Class: Metabolism > Xenobiotics biodegradation and metabolism

Reactions
- 1-Hydroxymethylnaphthalene => 1-Naphthaldehyde. 1-Hydroxymethylnaphthalene + NAD+ <=> 1-Naphthaldehyde + NADH + H+ (R06917, EC 1.1.1.1). Catalysed by acetaldehyde dehydrogenase / alcohol dehydrogenase: adh2 (A20_0072); alcohol dehydrogenase, propanol-preferring: adhA (A20_0073).
- (2-Naphthyl)methanol => 2-Naphthaldehyde. (2-Naphthyl)methanol + NAD+ <=> 2-Naphthaldehyde + NADH + H+ (R06927, EC 1.1.1.1). Catalysed by acetaldehyde dehydrogenase / alcohol dehydrogenase: adh2; alcohol dehydrogenase, propanol-preferring: adhA.
